Threonine and Lysine Metabolism in an organism or community that the file does not name
Subsystem of iEcolC_1368 (pascalaldo/bigg_models_data), a genome-scale metabolic model of an organism or community that the file does not name. It holds 19 reactions and 19 genes.

reaction | equation | compartment | EC | gene rule | PMID
ASPK: aspartate kinase | ATP + L-Aspartate <-> ADP + 4-Phospho-L-aspartate | cytosol | 2.7.2.4 | EcolC_3653 or EcolC_4075 or EcolC_4006 | -
ASAD: aspartate-semialdehyde dehydrogenase | Phosphate + L-Aspartate 4-semialdehyde + Nicotinamide adenine dinucleotide phosphate <-> H+ + Nicotinamide adenine dinucleotide phosphate - reduced + 4-Phospho-L-aspartate | cytosol | 1.2.1.11 | EcolC_0279 | -
ATHRDHr: L-allo-threonine dehydrogenase | L-Allo-threonine + Nicotinamide adenine dinucleotide phosphate <-> L-2-Amino-3-oxobutanoate + H+ + Nicotinamide adenine dinucleotide phosphate - reduced | cytosol | 1.1.1.381 | EcolC_2119 | -
AOBUTDs: L-2-amino-3-oxobutanoate decarboxylation (spontaneous) | L-2-Amino-3-oxobutanoate + H+ -> CO2 + Aminoacetone | cytosol | 1.1.1.381 | none (spontaneous) | -
APPLDHr: aminopropanol dehydrogenase reversible | Aminoacetone + Nicotinamide adenine dinucleotide - reduced + H+ <-> 1-Aminopropan-2-ol + Nicotinamide adenine dinucleotide | cytosol | 1.1.1.75, 2.3.1.37 | EcolC_4070 | -
HSDy: homoserine dehydrogenase (NADPH) | L-Homoserine + Nicotinamide adenine dinucleotide phosphate <-> L-Aspartate 4-semialdehyde + H+ + Nicotinamide adenine dinucleotide phosphate - reduced | cytosol | 1.1.1.3 | EcolC_4075 or EcolC_3653 | -
DHDPS: dihydrodipicolinate synthase | L-Aspartate 4-semialdehyde + Pyruvate -> 2,3-Dihydrodipicolinate + 2 H2O + H+ | cytosol | - | EcolC_1198 | -
DHDPRy: dihydrodipicolinate reductase (NADPH) | 2,3-Dihydrodipicolinate + H+ + Nicotinamide adenine dinucleotide phosphate - reduced -> 2,3,4,5-Tetrahydrodipicolinate + Nicotinamide adenine dinucleotide phosphate | cytosol | 1.3.1.26 | EcolC_3624 | -
THDPS: tetrahydrodipicolinate succinylase | 2,3,4,5-Tetrahydrodipicolinate + Succinyl-CoA + H2O -> Coenzyme A + N-Succinyl-2-L-amino-6-oxoheptanedioate | cytosol | 2.3.1.117 | EcolC_3494 | -
SDPTA: succinyldiaminopimelate transaminase | N-Succinyl-LL-2,6-diaminoheptanedioate + 2-Oxoglutarate <-> L-Glutamate + N-Succinyl-2-L-amino-6-oxoheptanedioate | cytosol | 2.6.1.17 | EcolC_0353 | -
HSK: homoserine kinase | L-Homoserine + ATP -> ADP + H+ + O-Phospho-L-homoserine | cytosol | 2.7.1.39 | EcolC_3652 | -
THRS: threonine synthase | H2O + O-Phospho-L-homoserine -> Phosphate + L-Threonine | cytosol | 4.2.3.1 | EcolC_3651 | -
THRAi: Threonine aldolase | L-Threonine -> Acetaldehyde + Glycine | cytosol | - | EcolC_1126 or EcolC_2726 | -
PTHRpp: phospho-L-threonine phosphatase (periplasmic) | H2O + L-Threonine O-3-phosphate -> Phosphate + L-Threonine | periplasm | 3.1.3 | EcolC_3972 | -
SDPDS: succinyl-diaminopimelate desuccinylase | H2O + N-Succinyl-LL-2,6-diaminoheptanedioate -> Succinate + LL-2,6-Diaminoheptanedioate | cytosol | 3.5.1.18 | EcolC_1205 | -
DAPE: diaminopimelate epimerase | LL-2,6-Diaminoheptanedioate <-> meso-2,6-Diaminoheptanedioate | cytosol | 5.1.1.7 | EcolC_4198 | -
DAPDC: diaminopimelate decarboxylase | H+ + meso-2,6-Diaminoheptanedioate -> CO2 + L-Lysine | cytosol | 4.1.1.20 | EcolC_0877 | -
LYSDC: lysine decarboxylase | L-Lysine + H+ -> 1,5-Diaminopentane + CO2 | cytosol | 4.1.1.18 | EcolC_3474 | -
THRA2i: L-allo-Threonine Aldolase | L-Allo-threonine -> Acetaldehyde + Glycine | cytosol | - | EcolC_1126 or EcolC_2726 | -